2702.176 (emmamglass/bacterialvaginosis_interactions): Selenocompound metabolism
Organism: Gardnerella vaginalis
4 reactions and 9 genes.
The model file names no subsystems; reactions are grouped by the subsystem or pathway that their identifiers have in BiGG, VMH, KEGG or MetaCyc, so a group may be only a fragment of its pathway.
Identifiers like tac:Ta0984 are KEGG genes, often of other species, which seem to stand in for this genome's matching genes.

reaction | equation | compartment | EC | gene rule | PMID
Hydrogen selenide:NADP+ oxidoreductase | 3 NADPH + 4 H+ + Selenite ⇌ 3 H2O + 3 NADP + Selenide | cytosol | 1.8.1.-, 1.8.1.9 | tac:Ta0984 or cmr:Cycma_1744 or tsm:ASU32_13775 or gvg:HMPREF0421_20118 | -
methaneselenol:NADP+ oxidoreductase | Methylselenic acid + 2 NADPH + 3 H+ ⇌ Methaneselenol + 2 H2O + 2 NADP | cytosol | 1.8.1.9 | tac:Ta0984 or cmr:Cycma_1744 or tsm:ASU32_13775 or gvg:HMPREF0421_20118 | -
ATP:selenate adenylyltransferase | Selenate + ATP ⇌ PPi + Adenylylselenate | cytosol | 2.7.7.4 | abq:ABAZ39_06030 or rpe:RPE_1761 or gak:X907_0578 | -
5-methyltetrahydropteroyltri-L-glutamate:L-selenohomocysteine Se-methyltransferase | 5-Methyltetrahydropteroyltri-L-glutamate + Selenohomocysteine ⇌ Tetrahydropteroyltri-L-glutamate + Selenomethionine | cytosol | 2.1.1.13, 2.1.1.14 | daa:AKL17_2636 or gvh:HMPREF9231_0819 | -

Genes: tac:Ta0984, cmr:Cycma_1744, tsm:ASU32_13775, gvg:HMPREF0421_20118, abq:ABAZ39_06030, rpe:RPE_1761, gak:X907_0578, daa:AKL17_2636, gvh:HMPREF9231_0819